AGORA2 Bacillus cereus BAG1X2 3: Glyoxylate and dicarboxylate metabolism
Organism: Bacillus cereus BAG1X2 3
13 reactions and 25 genes.

- 2-Hydroxy-3-oxoadipate + CO2 <-> 2-Oxoglutarate + glyoxylate + H+ in the cytosol. 2-Hydroxy-3-oxoadipate glyoxylate-lyase (carboxylating), encoded by ICM_RS21110 or WP_016079907.1.
- Oxidized ferredoxin + 2 L-glutamate <-> 2-Oxoglutarate + Reduced ferredoxin + L-glutamine in the cytosol. glu-L[c]:ferredoxin oxidoreductase (transaminating) (EC 1.4.7.1), encoded by 1053175.3.4214_5.peg.
- glyoxylate + H2O + NAD+ -> 2 H+ + NADH + oxalate(2-) in the cytosol. Glyoxylate Oxidase, encoded by WP_016085126.1 or WP_016082401.1 or ICM_RS14455 or WP_016081268.1 or ICM_RS03420.
- CoA + glyoxylate + NADP+ <-> NADPH + oxalyl-CoA in the cytosol. Glyoxylate:NADP+ oxidoreductase (CoA-oxalylating), encoded by WP_001081119.1.
- CoA + H+ + L-malate <-> Acetyl-CoA + glyoxylate + H2O in the cytosol. Glyoxylate synthase, reversible (EC 2.3.3.9), encoded by 1053175.3.1664_44.peg.
- glyoxylate + H+ + NADH -> glycolate + NAD+ in the cytosol. Glycolate dehydrogenase (NAD) (EC 1.1.1.26), encoded by ((ICM_RS21385 or ICM_RS04060) and (ICM_RS21385 or ICM_RS04060)) or (ICM_RS21385 or ICM_RS04060).
- glycolate + O2 -> glyoxylate + Hydrogen peroxide in the cytosol. Glycolate oxidase (EC 1.1.3.15), encoded by WP_000209624.1 or (ICM_RS03475 and unknown gene).
- glyoxylate + H+ + NADPH -> glycolate + NADP+ in the cytosol. Glycolate Dehydrogenase (NADP) (EC 1.1.1.79), encoded by (ICM_RS04060 or ICM_RS21385) and (ICM_RS21385 or ICM_RS04060).
- (R)-3-hydroxybutanoyl-CoA(4-) + NADP+ <-> Acetoacetyl-CoA + H+ + NADPH in the cytosol. (R)-3-Hydroxybutanoyl-CoA:NADP+ oxidoreductase, encoded by (ICM_RS03575 or WP_000250407.1) or (WP_000250407.1 or ICM_RS03575).
- Formate + NAD+ -> CO2 + NADH in the cytosol. Formate Dehydrogenase (EC 1.2.1.2), encoded by (ICM_RS29205 or ICM_RS14550) or (ICM_RS29200 or ICM_RS14535).
- 2-phosphonatoglycolate(3-) + H2O -> glycolate + phosphate in the cytosol. Phosphoglycolate Phosphatase (EC 3.1.3.18), encoded by WP_016081801.1 or ICM_RS11885 or ICM_RS07880.
- 2-Hydroxy-3-oxopropanoate + H+ + NADH -> D-glycerate + NAD+ in the cytosol. tartronate semialdehyde reductase irreversible, encoded by (ICM_RS17020 or WP_016081726.1) or (WP_016081726.1 or ICM_RS17020).
- 2-Hydroxy-3-oxopropanoate + H+ + NADPH <-> D-glycerate + NADP+ in the cytosol. tartronate semialdehyde reductase, NADP (EC 1.1.1.60), encoded by (ICM_RS17020 or WP_016081726.1) or (ICM_RS17020 or WP_016081726.1).